Tetrahydrobiopterin metabolism in Escherichia coli 4 0967
Subsystem of AGORA2 Escherichia coli 4 0967, a genome-scale metabolic model of Escherichia coli 4 0967, version 2.01. It holds 3 reactions and 2 genes.

1. 6, 7-Dihydropteridine Reductase (DHPR), EC 1.5.1.34
   6,7-dihydrobiopterin + H+ + NADH -> NAD+ + 5,6,7,8-tetrahydrobiopterin  (cytosol)
   Genes: EC40967_RS23225

2. GTP Cyclohydrolase I (GTPCI), EC 3.5.4.16
   GTP + H2O -> 7,8-dihydroneopterin 3-triphosphate(4-) + Formate + H+  (cytosol)
   Genes: 869687.5.5015_1.peg

3. NADPH:6, 7-Dihydropteridine Oxidoreductase Ec:1.5.1.34 (r0398)
   6,7-dihydrobiopterin + H+ + NADPH -> NADP+ + 5,6,7,8-tetrahydrobiopterin  (cytosol)
   Genes: EC40967_RS23225

Genes: EC40967_RS23225, 869687.5.5015_1.peg